Aminobenzoate degradation in Escherichia coli KTE65
Subsystem of AGORA2 Escherichia coli KTE65, a genome-scale metabolic model of Escherichia coli KTE65, version 2.01. It holds 4 reactions and 6 genes.

1. 4 hydroxybenzoate carboxy lyase phenol forming
   4-hydroxybenzoate + H+ <=> CO2 + Phenol  (cytosol)
   Genes: A1U3_RS02345
   MetaNetX MNXR7063

2. 4-Nitrophenyl phosphate phosphohydrolase, EC 3.1.3.1, 3.1.3.2, 3.1.3.41
   4-nitrophenyl phosphate(2-) + H2O => H+ + phosphate + 4-Hydroxynitrobenzene, p-Nitrophenol  (cytosol)
   Genes: (WP_000814404.1 or A1U3_RS23190) or WP_000114251.1
   MetaNetX MNXR6332

3. ATP:anthranilate N-adenylyltransferase
   anthranilate + ATP <=> N-Adenylylanthranilate + Diphosphate  (cytosol)
   Genes: A1U3_RS00180

4. Acylamide aminohydrolase, EC 3.5.1.4
   Benzamide + H2O => benzoate + Ammonium  (cytosol)
   Genes: A1U3_RS23760
   MetaNetX MNXR93869

Genes: A1U3_RS02345, WP_000814404.1, A1U3_RS23190, WP_000114251.1, A1U3_RS00180, A1U3_RS23760